One subsystem of Path2Models BMID000000140424, a genome-scale metabolic model of Synechococcus sp. (strain JA-2-3B'a(2-13)): 21 reactions and 15 genes.
The model assigns no subsystems; reactions are grouped by the KEGG pathway of their KEGG reaction, so a group may be only a fragment of its pathway. Arrows are two-way because the pipeline did not curate directions.

1. isocitrate hydro-lyase (cis-aconitate-forming), EC 4.2.1.3
   H2O + cis-aconitate(3-) <=> isocitrate(3-)  (intracellular)
   Genes: CYB_1587

2. Isocitrate:NAD+ oxidoreductase (decarboxylating), EC 1.1.1.286, 1.1.1.41
   NAD(+) + isocitrate(3-) <=> NADH(2-) + CO(2) + 2-oxoglutarate  (intracellular)
   Genes: CYB_1678

3. 2-oxoglutarate:ferredoxin oxidoreductase (decarboxylating), EC 1.2.7.3
   2 H(+) + CO(2) + 2 reduced ferredoxin + succinyl-CoA(5-) <=> CoA + 2 oxidized ferredoxin + 2-oxoglutarate  (intracellular)
   Genes: CYB_0749

4. R00621, EC 1.2.4.2
   2 H(+) + 2-oxoglutarate + Thiamine diphosphate <=> CO(2) + 3-Carboxy-1-hydroxypropyl-ThPP  (intracellular)
   Genes: CYB_0749

5. R03316, EC 1.2.4.2
   [Dihydrolipoyllysine-residue succinyltransferase] S-succinyldihydrolipoyllysine + Thiamine diphosphate <=> 3-Carboxy-1-hydroxypropyl-ThPP + Enzyme N6-(lipoyl)lysine  (intracellular)
   Genes: CYB_0749

6. R03270, EC 1.2.4.1
   H(+) + [Dihydrolipoyllysine-residue acetyltransferase] S-acetyldihydrolipoyllysine + Thiamine diphosphate <=> 2-Hydroxyethyl-ThPP + Enzyme N6-(lipoyl)lysine  (intracellular)
   Genes: CYB_0299 or CYB_1765 or CYB_0749 or CYB_1116

7. pyruvate:thiamin diphosphate acetaldehydetransferase (decarboxylating), EC 1.2.4.1, 2.2.1.6, 4.1.1.1
   H(+) + H(+) + pyruvate + Thiamine diphosphate <=> CO(2) + 2-Hydroxyethyl-ThPP  (intracellular)
   Genes: CYB_0299 or CYB_1765 or CYB_0648 or CYB_0971 or CYB_2144 or CYB_0749 or CYB_1116

8. pyruvate:ferredoxin 2-oxidoreductase (CoA-acetylating), EC 1.2.7.-, 1.2.7.1
   H(+) + CO(2) + reduced ferredoxin + acetyl-CoA(4-) <=> CoA + oxidized ferredoxin + pyruvate  (intracellular)
   Genes: CYB_0245 or CYB_0299 or CYB_0749 or CYB_1116 or CYB_1765

9. ATP:oxaloacetate carboxy-lyase (transphosphorylating;phosphoenolpyruvate-forming), EC 4.1.1.49
   CO(2) + ADP + phosphoenolpyruvate <=> ATP + oxaloacetate  (intracellular)
   Genes: CYB_1842

10. acetyl-CoA:oxaloacetate C-acetyltransferase (thioester-hydrolysing), EC 2.3.3.1, 2.3.3.3, 4.1.3.7
   H2O + acetyl-CoA(4-) + oxaloacetate <=> H(+) + CoA + citrate  (intracellular)
   Genes: CYB_1908

11. citrate hydro-lyase (cis-aconitate-forming), EC 4.2.1.3, 4.2.1.4
   H2O + cis-aconitate(3-) <=> citrate  (intracellular)
   Genes: CYB_1587

12. acetyl-CoA:oxaloacetate C-acetyltransferase [(pro-S)-carboxymethyl-forming, ADP-phosphorylating], EC 2.3.3.8, 4.1.3.6
   CoA + citrate + ATP <=> acetyl-CoA(4-) + oxaloacetate + ADP + phosphate  (intracellular)
   Genes: CYB_1908

13. acetyl-CoA:enzyme N6-(dihydrolipoyl)lysine S-acetyltransferase, EC 2.3.1.12
   dihydrolipoylprotein + acetyl-CoA(4-) <=> CoA + [Dihydrolipoyllysine-residue acetyltransferase] S-acetyldihydrolipoyllysine  (intracellular)
   Genes: CYB_1116 or CYB_0299 or CYB_0749 or CYB_1765

14. GTP:oxaloacetate carboxy-lyase (adding GTP;phosphoenolpyruvate-forming), EC 4.1.1.32
   H(+) + oxaloacetate + GTP <=> CO(2) + GDP(2-) + phosphoenolpyruvate  (intracellular)
   Genes: CYB_1842

15. ITP:oxaloacetate carboxy-lyase (adding ITP; phosphoenolpyruvate-forming), EC 4.1.1.32, 4.1.1.49
   H(+) + CO(2) + phosphoenolpyruvate + IDP <=> ITP(3-) + oxaloacetate  (intracellular)
   Genes: CYB_1842

16. oxalosuccinate carboxy-lyase (2-oxoglutarate-forming), EC 1.1.1.41, 1.1.1.42, 4.1.1.-
   H(+) + oxalatosuccinate(3-) <=> CO(2) + 2-oxoglutarate  (intracellular)
   Genes: CYB_1678

17. enzyme N6-(dihydrolipoyl)lysine:NAD+ oxidoreductase, EC 1.8.1.4
   H(+) + NADH(2-) + Enzyme N6-(lipoyl)lysine <=> dihydrolipoylprotein + NAD(+)  (intracellular)
   Genes: CYB_0749 or CYB_0299 or CYB_1116 or CYB_1765

18. succinyl-CoA:enzyme N6-(dihydrolipoyl)lysine S-succinyltransferase, EC 2.3.1.61
   dihydrolipoylprotein + succinyl-CoA(5-) <=> CoA + [Dihydrolipoyllysine-residue succinyltransferase] S-succinyldihydrolipoyllysine  (intracellular)
   Genes: CYB_0749

19. Isocitrate:NADP+ oxidoreductase, EC 1.1.1.42
   H(+) + oxalatosuccinate(3-) + NADPH <=> NADP(+) + isocitrate(3-)  (intracellular)
   Genes: CYB_1678

20. Succinate:ubiquinone oxidoreductase, EC 1.3.5.1
   succinate(2-) + Ubiquinone <=> Ubiquinol + fumarate(2-)  (intracellular)
   Genes: CYB_2127 or CYB_2507

21. (S)-malate hydro-lyase (fumarate-forming), EC 4.2.1.2
   H2O + fumarate(2-) <=> (S)-malate  (intracellular)
   Genes: CYB_0526

Genes: CYB_0299, CYB_1765, CYB_0648, CYB_0971, CYB_2144, CYB_0749, CYB_1116, CYB_1678, CYB_0526, CYB_1587, CYB_1908, CYB_0245, CYB_1842, CYB_2127, CYB_2507

Subsystem: Citrate cycle (TCA cycle)